One subsystem of Bifidobacterium_breve (ChildrenGutMicrobialGEMs), a genome-scale metabolic model of Bifidobacterium breve: 12 reactions.

- H2O + Nicotinamide -> NH3 + Niacin in the cyrosol. Nicotinamide amidohydrolase (EC 3.5.1.19), no gene assigned.
- PPi + Nicotinate ribonucleotide <-> H+ + PRPP + Niacin in the cyrosol. Nicotinate D-ribonucleotide:pyrophosphate phosphoribosyltransferase (EC 2.4.2.11), no gene assigned.
- 2 H+ + Quinolinate + PRPP -> CO2 + PPi + Nicotinate ribonucleotide in the cyrosol. Nicotinate-nucleotide:pyrophosphate phosphoribosyltransferase (EC 2.4.2.19), no gene assigned.
- ATP + Nicotinate ribonucleotide <-> PPi + Deamido-NAD in the cyrosol. ATP:nicotinamide-nucleotide adenylyltransferase (EC 2.7.7.1), no gene assigned.
- ATP + NH3 + Deamido-NAD -> PPi + NAD + AMP in the cyrosol. Deamino-NAD+:ammonia ligase (AMP-forming) (EC 6.3.1.5), no gene assigned.
- ATP + H2O + L-Glutamine + Deamido-NAD -> PPi + NAD + L-Glutamate + AMP in the cyrosol. Deamido-NAD+:L-glutamine amido-ligase (AMP-forming) (EC 6.3.5.1), no gene assigned.
- H2O + Nicotinate ribonucleotide -> H+ + Phosphate + Nicotinate D-ribonucleoside in the cyrosol. Nicotinate D-ribonucleotide phosphohydrolase (EC 3.1.3.5), no gene assigned.
- L-Aspartate + O2 -> H+ + Iminoaspartate + H2O2 in the cyrosol. L-aspartate oxidase (EC 1.4.3.16), no gene assigned.
- Iminoaspartate + Glycerone-phosphate -> H+ + 2 H2O + Phosphate + Quinolinate in the cyrosol. quinolinate synthase (EC 2.5.1.72), no gene assigned.
- H2O + Nicotinamide ribonucleotide -> H+ + Phosphate + N-Ribosylnicotinamide in the cyrosol. Nicotinamide ribonucleotide phosphohydrolase (EC 3.1.3.5), no gene assigned.
- NADPH + NAD <-> NADP + NADH in the cyrosol. NADPH:NAD+ oxidoreductase (B-specific) (EC 1.6.1.1), no gene assigned.
- ATP + NAD <-> ADP + NADP in the cyrosol. ATP:NAD+ 2'-phosphotransferase (EC 2.7.1.23), no gene assigned.

Subsystem: Nicotinate and nicotinamide metabolism